AGORA2 Streptococcus agalactiae A909: Aminosugar metabolism
Organism: Streptococcus agalactiae A909
17 reactions and 17 genes.

reaction | equation | compartment | EC | gene rule | PMID
AHEXASE3: Hexosaminidase | N,N-diacetylchitobiose + H2O ⇌ 2 N-acetyl-D-glucosamine | cytosol | 3.2.1.52 | g.352.peg.1829 | -
ACGAMK: N-Acetylglucosamine Kinase | N-acetyl-D-glucosamine + ATP → N-acetyl-D-glucosamine 6-phosphate(2-) + ADP + H+ | cytosol | 2.7.1.59 | - | -
ACGAMPM: Phosphoacetylglucosamine Mutase | N-acetyl-D-glucosamine 6-phosphate(2-) ⇌ N-Acetyl-D-glucosamine 1-phosphate | cytosol | 5.4.2.3 | g.352.peg.971 or g.352.peg.1550 | -
UAGDP: UDP-N-Acetylglucosamine Diphosphorylase | N-Acetyl-D-glucosamine 1-phosphate + H+ + UTP → Diphosphate + UDP-N-acetyl-alpha-D-glucosamine(2-) | cytosol | 2.7.7.23 | 205921.4.1518_5_4.peg | -
UAG2E: UDP-N-acetylglucosamine 2-epimerase | UDP-N-acetyl-alpha-D-glucosamine(2-) ⇌ UDP-N-acetyl-D-mannosamine | cytosol | 5.1.3.14 | g.352.peg.317 | -
UACMAMAT: beta-1,4-N-acetylmannosaminyltransferase | UDP-N-acetyl-D-mannosamine + Undecaprenyl diphospho N-acetyl-glucosamine ⇌ N-Acetyl-beta-D-mannosaminyl-1,4-N-acetyl-D- glucosaminyldiphosphoundecaprenol + H+ + UDP | cytosol | 2.4.1.187 | - | -
UAG2EMA: UDP-N-acetyl-D-glucosamine 2-epimerase (Hydrolysis) | H2O + UDP-N-acetyl-alpha-D-glucosamine(2-) ⇌ N-acetyl-D-mannosamine + H+ + UDP | cytosol | 3.2.1.183, 5.1.3.14, 5.1.3.7 | g.352.peg.317 | -
ACNAMS: N-acetylneuraminate synthase | N-acetyl-D-mannosamine + H2O + Phosphoenolpyruvate → N-acetylneuraminate + phosphate | cytosol | 2.5.1.56, 4.1.3.19 | g.352.peg.101 | -
ACNML: N-Acetylneuraminate lyase | N-acetylneuraminate → N-acetyl-D-mannosamine + Pyruvate | cytosol | 4.1.3.3 | g.352.peg.1122 or g.352.peg.1122 | -
AMANK: N-Acetyl-D-Mannosamine Kinase | N-acetyl-D-mannosamine + ATP → N-acetyl-D-mannosamine 6-phosphate(2-) + ADP + H+ | cytosol | 2.7.1.60 | g.352.peg.1178 | -
AMANAPEr: N-acetylmannosamine 6-phosphate epimerase | N-acetyl-D-mannosamine 6-phosphate(2-) ⇌ N-acetyl-D-glucosamine 6-phosphate(2-) | cytosol | 5.1.3.9 | g.352.peg.1270 | -
AGDC: N-Acetylglucosamine-6-Phosphate Deacetylase | N-acetyl-D-glucosamine 6-phosphate(2-) + H2O → Acetate + D-Glucosamine 6-phosphate | cytosol | 3.5.1.25 | - | -
G6PDA: Glucosamine-6-Phosphate Deaminase | D-Glucosamine 6-phosphate + H2O → D-Fructose 6-phosphate + Ammonium | cytosol | 3.5.99.6 | g.352.peg.1636 | -
GF6PTA: Glutamine-Fructose-6-Phosphate Transaminase | D-Fructose 6-phosphate + L-glutamine → D-Glucosamine 6-phosphate + L-glutamate | cytosol | 2.6.1.16 | 205921.4.982.peg | -
CMPSAS: CMP Sialic Acid Synthase | N-acetylneuraminate + CTP → CMP-N-acetyl-beta-neuraminate(2-) + Diphosphate | cytosol | 2.7.7.43 | g.352.peg.531 | -
UAG4E: UDP-N-Acetylglucosamine 4-Epimerase | UDP-N-acetyl-alpha-D-glucosamine(2-) ⇌ UDP-N-acetyl-D-galactosamine(2-) | cytosol | 5.1.3.7 | g.352.peg.716 or g.352.peg.182 or g.352.peg.1042 | -
UAGCVT_r: UDP-N-acetylglucosamine 1-carboxyvinyltransferase (EC 2.5.1.7) | Phosphoenolpyruvate + UDP-N-acetyl-alpha-D-glucosamine(2-) ⇌ phosphate + UDP-N-acetyl-3-O-(1-carboxyvinyl)-D-glucosamine | cytosol | 2.5.1.7 | g.352.peg.2016 or g.352.peg.2037 | -

Genes: g.352.peg.971, g.352.peg.1550, g.352.peg.101, g.352.peg.1122, g.352.peg.1829, g.352.peg.1270, g.352.peg.1178, g.352.peg.531, g.352.peg.1636, 205921.4.982.peg, g.352.peg.317, g.352.peg.716, g.352.peg.182, g.352.peg.1042, g.352.peg.2016, g.352.peg.2037, 205921.4.1518_5_4.peg